AGORA2 Streptococcus pneumoniae GA17545: Plant polysaccharide degradation
Organism: Streptococcus pneumoniae GA17545
8 reactions and 2 genes.

1. a-galactosidase (melibiose), EC 3.2.1.22
   H2O + Melibiose → D-Galactose + D-glucose  (cytosol)
   Genes: CN08_RS11865 or CN08_RS13360

2. a-galactosidase (stachyose), EC 3.2.1.22
   H2O + Stachyose ⇌ D-Galactose + Raffinose  (cytosol)
   Genes: CN08_RS11865 or CN08_RS13360

3. Raffinose galactohydrolase, EC 3.2.1.22
   H2O + Raffinose → D-Galactose + Sucrose  (cytosol)
   Genes: CN08_RS11865 or CN08_RS13360

4. sucrose hydrolyzing enzyme, EC 3.2.1.26
   H2O + Sucrose → D-Fructose + D-glucose  (cytosol)

5. Inulin degradation by beta-2->1-fructanase
   29 H2O + Chicory inulin → 29 D-Fructose + D-glucose  (cytosol)

6. Beta-2-1 fructan degradation, extracellular, EC 3.2.1.65
   2 H2O + Kestose (2 fru, 1 glc inulin-type fructo-oligosaccharide) → 2 D-Fructose + D-glucose  (extracellular space)

7. Beta-2-1 fructan degradation, extracellular, EC 3.2.1.65
   4 H2O + Kestopentaose (4 fru, 1 glc inulin-type fructo-oligosaccharide) → 4 D-Fructose + D-glucose  (extracellular space)

8. Beta-2-1 fructan degradation, extracellular, EC 3.2.1.65
   3 H2O + Kestotetraose (3 fru, 1 glc inulin-type fructo-oligosaccharide) → 3 D-Fructose + D-glucose  (extracellular space)

Genes: CN08_RS11865, CN08_RS13360